Pathway: beta-Alanine metabolism - Yersinia pseudotuberculosis PA3606
KEGG pathway ypf00410
Organism: Yersinia pseudotuberculosis PA3606 (Prokaryotes > Bacteria > Enterobacteria > Yersinia)
Projected from a reference pathway through KEGG orthologs, so not all of it need apply to this organism.
Class: Metabolism > Metabolism of other amino acids

Reactions:
Propenoyl-CoA <=> 3-Hydroxypropionyl-CoA. 3-Hydroxypropionyl-CoA <=> Propenoyl-CoA + H2O (R03045, EC 4.2.1.17). Catalysed by 3-hydroxyacyl-CoA dehydrogenase / enoyl-CoA hydratase / 3-hydroxybutyryl-CoA epimerase: fadJ (BZ19_1996); 3-hydroxyacyl-CoA dehydrogenase / enoyl-CoA hydratase / 3-hydroxybutyryl-CoA epimerase / enoyl-CoA isomerase: fadB (BZ19_3727).
3-Oxopropanoate => Acetyl-CoA. 3-Oxopropanoate + CoA + NAD+ <=> Acetyl-CoA + CO2 + NADH + H+ (R00705, EC 1.2.1.18, 1.2.1.27). Catalysed by malonate-semialdehyde dehydrogenase (acetylating) / methylmalonate-semialdehyde dehydrogenase: mmsA (BZ19_429).
3-Oxopropanoate => Acetyl-CoA. 3-Oxopropanoate + CoA + NADP+ <=> Acetyl-CoA + CO2 + NADPH + H+ (R00706, EC 1.2.1.18). Catalysed by malonate-semialdehyde dehydrogenase (acetylating) / methylmalonate-semialdehyde dehydrogenase: mmsA.
beta-Alanine <=> 3-Oxopropanoate. beta-Alanine + 2-Oxoglutarate <=> 3-Oxopropanoate + L-Glutamate (R00908, EC 2.6.1.19). Catalysed by 4-aminobutyrate aminotransferase: gabT (BZ19_2180).
beta-Alanine => Pantothenate. ATP + (R)-Pantoate + beta-Alanine <=> AMP + Diphosphate + Pantothenate (R02473, EC 6.3.2.1). Catalysed by pantoate--beta-alanine ligase: panC (BZ19_79).
L-Aspartate => beta-Alanine. L-Aspartate <=> beta-Alanine + CO2 (R00489, EC 4.1.1.11). Catalysed by aspartate 1-decarboxylase: panD (BZ19_78).
